1946118.0 (lanl/friendlyNets): Glycine, serine and threonine metabolism
Organism: Blautia sp. UBA2945
19 reactions and 25 genes.
The model file names no subsystems; reactions are grouped by the subsystem or pathway that their identifiers have in BiGG, VMH, KEGG or MetaCyc, so a group may be only a fragment of its pathway.

1. ATP:L-aspartate 4-phosphotransferase (rxn00337_c0), EC 2.7.2.4
   ATP + L-Aspartate ⇌ 4-Phospho-L-aspartate + ADP  (cytosol)
   Genes: WP_015525836.1 or WP_021652698.1

2. L-Aspartate-4-semialdehyde:NADP+ oxidoreductase (phosphorylating) (rxn01643_c0), EC 1.2.1.11
   NADPH + H+ + 4-Phospho-L-aspartate → NADP + Phosphate + L-Aspartate4-semialdehyde  (cytosol)
   Genes: WP_021651107.1

3. L-Homoserine:NAD+ oxidoreductase (rxn01301_c0), EC 1.1.1.3
   L-Homoserine + NAD ⇌ NADH + H+ + L-Aspartate4-semialdehyde  (cytosol)
   Genes: WP_021652282.1 or WP_021652697.1

4. L-Homoserine:NADP+ oxidoreductase (rxn01302_c0), EC 1.1.1.3
   NADP + L-Homoserine ⇌ NADPH + H+ + L-Aspartate4-semialdehyde  (cytosol)
   Genes: WP_021652282.1 or WP_021652697.1

5. ATP:(R)-glycerate 3-phosphotransferase (rxn01102_c0), EC 2.7.1.31
   Glycerate + ATP → 3-Phosphoglycerate + ADP + H+  (cytosol)
   Genes: WP_021650259.1 or WP_021652770.1

6. 3-Phospho-D-glycerate:NAD+ 2-oxidoreductase (rxn01101_c0), EC 1.1.1.95
   NAD + 3-Phosphoglycerate ⇌ 3-Phosphonooxypyruvate + NADH + H+  (cytosol)
   Genes: WP_021651836.1 or WP_021651414.1

7. 3-Phosphoserine:2-oxoglutarate aminotransferase (rxn02914_c0), EC 2.6.1.52
   2-Oxoglutarate + phosphoserine ⇌ L-Glutamate + 3-Phosphonooxypyruvate  (cytosol)
   Genes: WP_015527147.1

8. ATP:L-homoserine O-phosphotransferase (rxn01300_c0), EC 2.7.1.39
   ATP + L-Homoserine → O-Phospho-L-homoserine + ADP + H+  (cytosol)
   Genes: WP_015524708.1

9. O-phospho-L-homoserine phosphate-lyase (adding water;L-threonine-forming) (rxn01069_c0), EC 4.2.3.1, 4.2.99.2
   H2O + O-Phospho-L-homoserine → Phosphate + L-Threonine  (cytosol)
   Genes: WP_021652923.1

10. L-threonine ammonia-lyase (2-oxobutanoate-forming) (rxn00737_c0), EC 4.3.1.19
   L-Threonine → 2-Oxobutyrate + NH3  (cytosol)
   Genes: WP_015525229.1

11. L-Threonine:NAD+ oxidoreductase (rxn01068_c0), EC 1.1.1.103
   NAD + L-Threonine ⇌ L-2-Amino-acetoacetate + NADH + H+  (cytosol)
   Genes: WP_021651546.1

12. L-threonine acetaldehyde-lyase (glycine-forming) (rxn00541_c0), EC 4.1.2.5
   L-Threonine ⇌ Glycine + Acetaldehyde  (cytosol)
   Genes: WP_021650582.1

13. L-Allothreonine acetaldehyde-lyase (rxn04142_c0), EC 4.1.2.48, 4.1.2.49, 4.1.2.5
   L-Allothreonine ⇌ Glycine + Acetaldehyde  (cytosol)
   Genes: WP_021650582.1

14. O-phospho-L-serine phosphohydrolase (rxn00420_c0), EC 3.1.3.3
   phosphoserine + H2O → Phosphate + L-Serine  (cytosol)
   Genes: WP_015524708.1

15. L-serine ammonia-lyase (rxn00165_c0), EC 4.2.1.13, 4.3.1.17, 4.3.1.19
   L-Serine → Pyruvate + NH3  (cytosol)
   Genes: (WP_015527273.1 and WP_021652177.1) or WP_015525229.1

16. L-Serine:pyruvate aminotransferase (rxn00422_c0), EC 2.6.1.51
   Pyruvate + L-Serine ⇌ Hydroxypyruvate + L-Alanine  (cytosol)
   Genes: WP_021651330.1

17. L-serine hydro-lyase [adding 1-C-(indol-3-yl)glycerol 3-phosphate; L-tryptophan and glyceraldehyde-3-phosphate-forming] (rxn01964_c0), EC 4.2.1.20
   L-Serine + Indoleglycerol phosphate → H2O + L-Tryptophan + Glyceraldehyde3-phosphate  (cytosol)
   Genes: WP_021652162.1 and WP_021652163.1

18. L-serine hydro-lyase (adding homocysteine; L-cystathionine-forming) (rxn15167_c0), EC 4.2.1.22
   L-Serine + Homocysteine → H2O + (2R)-2-azaniumyl-4-{[(2R)-2-azaniumyl-2-carboxylatoethyl]sulfanyl}butanoate  (cytosol)

19. choline dehydrogenase (rxn10770_c0), EC 1.1.1.1
   NAD + Choline ⇌ Betaine aldehyde + NADH + H+  (cytosol)
   Genes: WP_044962213.1 or WP_044962122.1 or WP_021652191.1 or WP_015526214.1 or WP_021652167.1

Genes: WP_015527273.1, WP_021652177.1, WP_015525229.1, WP_015525836.1, WP_021652698.1, WP_021650259.1, WP_021652770.1, WP_021652282.1, WP_021652697.1, WP_021651107.1, WP_021651330.1, WP_015524708.1, WP_021652923.1, WP_021651836.1, WP_021651414.1, WP_021651546.1, WP_021650582.1, WP_044962213.1, WP_044962122.1, WP_021652191.1, WP_015526214.1, WP_021652167.1, WP_021652162.1, WP_021652163.1, WP_015527147.1